Biosynthesis of secondary metabolites - Ruminococcus torques (part 2 of 2)
KEGG pathway rto01110
Organism: Ruminococcus torques (Prokaryotes > Bacteria > Clostridia > Mediterraneibacter)
Derived from the reference map by orthology, which does not show that the pathway is active here.

Further reactions:
  Oxaloacetate <=> Phosphoenolpyruvate. ATP + Oxaloacetate <=> ADP + Phosphoenolpyruvate + CO2 (R00341, EC 4.1.1.49). Catalysed by phosphoenolpyruvate carboxykinase (ATP): RTO_04020.
  Pyruvate <=> Phosphoenolpyruvate. ATP + Pyruvate <=> ADP + Phosphoenolpyruvate (R00200, EC 2.7.1.40). Catalysed by pyruvate kinase: RTO_17540.
  Pyruvate <=> Acetyl-CoA. 2 Reduced ferredoxin + Acetyl-CoA + CO2 + 2 H+ <=> 2 Oxidized ferredoxin + Pyruvate + CoA (R01196, EC 1.2.7.1). Catalysed by pyruvate-ferredoxin/flavodoxin oxidoreductase: RTO_10590.
  L-Tyrosine <=> 3-(4-Hydroxyphenyl)pyruvate. L-Tyrosine + 2-Oxoglutarate <=> 3-(4-Hydroxyphenyl)pyruvate + L-Glutamate (R00734, EC 2.6.1.1, 2.6.1.9). Catalysed by histidinol-phosphate aminotransferase: RTO_17920; aspartate aminotransferase: RTO_17910.
  Dimethylallyl diphosphate <=> tRNA containing 6-isopentenyladenosine. Dimethylallyl diphosphate + tRNA adenine <=> Diphosphate + tRNA containing 6-isopentenyladenosine (R01122, EC 2.5.1.75). Catalysed by tRNA dimethylallyltransferase: RTO_21530.
  Dimethylallyl diphosphate <=> 1-Hydroxy-2-methyl-2-butenyl 4-diphosphate. Dimethylallyl diphosphate + 2 Oxidized ferredoxin + H2O <=> 1-Hydroxy-2-methyl-2-butenyl 4-diphosphate + 2 Reduced ferredoxin + 2 H+ (R08210, EC 1.17.7.4). Catalysed by 4-hydroxy-3-methylbut-2-en-1-yl diphosphate reductase: RTO_20220.
  L-Valine <=> 3-Methyl-2-oxobutanoic acid. L-Valine + Pyruvate <=> 3-Methyl-2-oxobutanoic acid + L-Alanine (R01215, EC 2.6.1.66). Catalysed by alanine-synthesizing transaminase: RTO_18920.
  L-Glutamate <=> 2-Oxoglutarate. 2 L-Glutamate + NADP+ <=> L-Glutamine + 2-Oxoglutarate + NADPH + H+ (R00114, EC 1.4.1.13). Catalysed by glutamate synthase (NADPH) large chain: RTO_15840; glutamate synthase (NADPH) small chain: RTO_06290, RTO_15850, RTO_21770.
  L-Glutamate <=> L-Glutamyl 5-phosphate. ATP + L-Glutamate <=> ADP + L-Glutamyl 5-phosphate (R00239, EC 2.7.2.11). Catalysed by glutamate 5-kinase: RTO_24740.
  L-Glutamate <=> N-Acetyl-L-glutamate. Acetyl-CoA + L-Glutamate <=> CoA + N-Acetyl-L-glutamate (R00259, EC 2.3.1.1). Catalysed by glutamate N-acetyltransferase / amino-acid N-acetyltransferase: RTO_26400; N-acetylglutamate synthase: RTO_26390.
  N-Acetyl-L-glutamate <=> N-Acetyl-L-glutamate 5-phosphate. ATP + N-Acetyl-L-glutamate <=> ADP + N-Acetyl-L-glutamate 5-phosphate (R02649, EC 2.7.2.8). Catalysed by acetylglutamate kinase: RTO_26410.
  3-Phospho-D-glycerate <=> 3-Phospho-D-glyceroyl phosphate. ATP + 3-Phospho-D-glycerate <=> ADP + 3-Phospho-D-glyceroyl phosphate (R01512, EC 2.7.2.3). Catalysed by phosphoglycerate kinase: RTO_17450.
  3-Phospho-D-glycerate <=> 3-Phosphonooxypyruvate. 3-Phospho-D-glycerate + NAD+ <=> 3-Phosphonooxypyruvate + NADH + H+ (R01513, EC 1.1.1.95). Catalysed by D-3-phosphoglycerate dehydrogenase / 2-oxoglutarate reductase: RTO_20090.
  L-Serine <=> Pyruvate. L-Serine <=> Pyruvate + Ammonia (R00220, EC 4.3.1.17, 4.3.1.19). Catalysed by L-serine dehydratase: RTO_03170, RTO_03180; threonine dehydratase: RTO_17760.
  L-Serine <=> O-Phospho-L-serine. O-Phospho-L-serine + H2O <=> L-Serine + Orthophosphate (R00582, EC 3.1.3.3). Catalysed by phosphoserine / homoserine phosphotransferase: RTO_29950.
  O-Phospho-L-serine <=> 3-Phosphonooxypyruvate. O-Phospho-L-serine + 2-Oxoglutarate <=> 3-Phosphonooxypyruvate + L-Glutamate (R04173, EC 2.6.1.52). Catalysed by phosphoserine aminotransferase: RTO_20080.
  L-Cystathionine <=> L-Homocysteine. L-Cystathionine + H2O <=> L-Homocysteine + Ammonia + Pyruvate (R01286, EC 4.4.1.13). Catalysed by cysteine-S-conjugate beta-lyase: RTO_16260, RTO_31720.
  L-Homocysteine <=> L-Methionine. 5-Methyltetrahydrofolate + L-Homocysteine <=> Tetrahydrofolate + L-Methionine (R00946, EC 2.1.1.13). Catalysed by 5-methyltetrahydrofolate--homocysteine methyltransferase: RTO_19850.
  2-(2'-Methylthio)ethylmalic acid <=> 3-(2'-Methylthio)ethylmalic acid (R08620, EC 4.2.1.170). Catalysed by 3-isopropylmalate/(R)-2-methylmalate dehydratase large subunit: RTO_25920, RTO_25940.
  2-Phospho-D-glycerate <=> Phosphoenolpyruvate. 2-Phospho-D-glycerate <=> Phosphoenolpyruvate + H2O (R00658, EC 4.2.1.11). Catalysed by enolase 1/2/3: RTO_26870.
  2-Phospho-D-glycerate <=> 3-Phospho-D-glycerate (R01518, EC 5.4.2.12). Catalysed by 2,3-bisphosphoglycerate-independent phosphoglycerate mutase: RTO_17480.
  Ammonia <=> Carbamoyl phosphate. ATP + Ammonia + HCO3- <=> ADP + Carbamoyl phosphate + H2O (R00150, EC 2.7.2.2). Catalysed by carbamate kinase: RTO_06530, RTO_24200.
  Ammonia <=> L-Glutamine. L-Glutamine + H2O <=> L-Glutamate + Ammonia (R00256, EC 6.3.5.5). Catalysed by carbamoyl-phosphate synthase large subunit: RTO_26230, RTO_27210; carbamoyl-phosphate synthase small subunit: RTO_26220.
  L-Proline <=> (S)-1-Pyrroline-5-carboxylate. L-Proline + NAD+ <=> (S)-1-Pyrroline-5-carboxylate + NADH + H+ (R01248, EC 1.5.1.2). Catalysed by pyrroline-5-carboxylate reductase: RTO_05600.
  L-Proline <=> (S)-1-Pyrroline-5-carboxylate. L-Proline + NADP+ <=> (S)-1-Pyrroline-5-carboxylate + NADPH + H+ (R01251, EC 1.5.1.2). Catalysed by pyrroline-5-carboxylate reductase: RTO_05600.
  ATP + Glycerol <=> ADP + sn-Glycerol 3-phosphate (R00847, EC 2.7.1.30). Catalysed by glycerol kinase: RTO_11150.
  Links Glycerol and Glycerone. Glycerol + NAD+ <=> Glycerone + NADH + H+ (R01034, EC 1.1.1.6). Catalysed by glycerol dehydrogenase: RTO_27640.
  CDP-diacylglycerol <=> Phosphatidylserine. CDP-diacylglycerol + L-Serine <=> CMP + Phosphatidylserine (R01800, EC 2.7.8.8). Catalysed by CDP-diacylglycerol---serine O-phosphatidyltransferase: RTO_22620.
  Phosphatidylserine <=> Phosphatidylethanolamine. Phosphatidylserine <=> Phosphatidylethanolamine + CO2 (R02055, EC 4.1.1.65). Catalysed by phosphatidylserine decarboxylase: RTO_22630.
  Phosphatidate <=> CDP-diacylglycerol. CTP + Phosphatidate <=> Diphosphate + CDP-diacylglycerol (R01799, EC 2.7.7.41). Catalysed by phosphatidate cytidylyltransferase: RTO_26170.
  Phosphatidate <=> 1-Acyl-sn-glycerol 3-phosphate. Phosphatidate + CoA <=> 1-Acyl-sn-glycerol 3-phosphate + Acyl-CoA (R02241, EC 2.3.1.51). Catalysed by 1-acyl-sn-glycerol-3-phosphate acyltransferase: RTO_00790, RTO_14150.
  1,2-Diacyl-sn-glycerol <=> Phosphatidate. ATP + 1,2-Diacyl-sn-glycerol <=> ADP + Phosphatidate (R02240, EC 2.7.1.107). Catalysed by diacylglycerol kinase (ATP): RTO_07690.
  L-Glutamate 5-semialdehyde <=> L-Glutamyl 5-phosphate. L-Glutamate 5-semialdehyde + Orthophosphate + NADP+ <=> L-Glutamyl 5-phosphate + NADPH + H+ (R03313, EC 1.2.1.41). Catalysed by glutamate-5-semialdehyde dehydrogenase: RTO_08530.
  N-Acetyl-L-glutamate 5-semialdehyde <=> N-Acetyl-L-glutamate 5-phosphate. N-Acetyl-L-glutamate 5-semialdehyde + Orthophosphate + NADP+ <=> N-Acetyl-L-glutamate 5-phosphate + NADPH + H+ (R03443, EC 1.2.1.38). Catalysed by N-acetyl-gamma-glutamyl-phosphate reductase: RTO_26380.
  S-Adenosylmethioninamine + Putrescine <=> Spermidine. S-Adenosylmethioninamine + Putrescine <=> 5'-Methylthioadenosine + Spermidine (R01920, EC 2.5.1.16). Catalysed by spermidine synthase: RTO_08380.
  sn-Glycerol 3-phosphate <=> Glycerone phosphate. sn-Glycerol 3-phosphate + NAD+ <=> Glycerone phosphate + NADH + H+ (R00842, EC 1.1.1.94). Catalysed by glycerol-3-phosphate dehydrogenase (NAD(P)+): RTO_27360.
  sn-Glycerol 3-phosphate <=> Glycerone phosphate. sn-Glycerol 3-phosphate + NADP+ <=> Glycerone phosphate + NADPH + H+ (R00844, EC 1.1.1.94). Catalysed by glycerol-3-phosphate dehydrogenase (NAD(P)+): RTO_27360.
  sn-Glycerol 3-phosphate <=> Glycerone phosphate. sn-Glycerol 3-phosphate + FAD <=> Glycerone phosphate + FADH2 (R00848, EC 1.1.5.3). Catalysed by glycerol-3-phosphate dehydrogenase: RTO_06700.
  sn-Glycerol 3-phosphate <=> 1-Acyl-sn-glycerol 3-phosphate. Acyl phosphate + sn-Glycerol 3-phosphate <=> 1-Acyl-sn-glycerol 3-phosphate + Orthophosphate (R12241, EC 2.3.1.275). Catalysed by acyl phosphate:glycerol-3-phosphate acyltransferase: RTO_27350.
  D-Ribulose 5-phosphate <=> D-Xylulose 5-phosphate (R01529, EC 5.1.3.1). Catalysed by ribulose-phosphate 3-epimerase: RTO_10630.
  D-Fructose 6-phosphate <=> D-Fructose 1,6-bisphosphate. ATP + D-Fructose 6-phosphate <=> ADP + D-Fructose 1,6-bisphosphate (R00756, EC 2.7.1.11). Catalysed by 6-phosphofructokinase 1: RTO_23100; ATP-dependent phosphofructokinase / diphosphate-dependent phosphofructokinase: RTO_02210, RTO_06820.
  D-Fructose 1,6-bisphosphate <=> Glycerone phosphate + D-Glyceraldehyde 3-phosphate (R01068, EC 4.1.2.13). Catalysed by fructose-bisphosphate aldolase, class II: RTO_14410, RTO_23240.
  D-Glyceraldehyde 3-phosphate <=> Glycerone phosphate (R01015, EC 5.3.1.1). Catalysed by triosephosphate isomerase (TIM): RTO_17460.
  D-Glyceraldehyde 3-phosphate <=> 3-Phospho-D-glyceroyl phosphate. D-Glyceraldehyde 3-phosphate + Orthophosphate + NAD+ <=> 3-Phospho-D-glyceroyl phosphate + NADH + H+ (R01061, EC 1.2.1.12). Catalysed by glyceraldehyde 3-phosphate dehydrogenase (phosphorylating): RTO_17440.
  D-Glyceraldehyde 3-phosphate + D-Fructose 6-phosphate <=> D-Erythrose 4-phosphate + D-Xylulose 5-phosphate. D-Fructose 6-phosphate + D-Glyceraldehyde 3-phosphate <=> D-Erythrose 4-phosphate + D-Xylulose 5-phosphate (R01067, EC 2.2.1.1). Catalysed by transketolase: RTO_02150, RTO_02160, RTO_19740.
  D-Glyceraldehyde 3-phosphate + Sedoheptulose 7-phosphate <=> D-Xylulose 5-phosphate + D-Ribose 5-phosphate. Sedoheptulose 7-phosphate + D-Glyceraldehyde 3-phosphate <=> D-Ribose 5-phosphate + D-Xylulose 5-phosphate (R01641, EC 2.2.1.1). Catalysed by transketolase: RTO_02150, RTO_02160, RTO_19740.
  D-Ribose 5-phosphate <=> 5-Phospho-alpha-D-ribose 1-diphosphate. ATP + D-Ribose 5-phosphate <=> AMP + 5-Phospho-alpha-D-ribose 1-diphosphate (R01049, EC 2.7.6.1). Catalysed by ribose-phosphate pyrophosphokinase: RTO_14670, RTO_27020.
  D-Ribose 5-phosphate <=> D-Ribulose 5-phosphate (R01056, EC 5.3.1.6). Catalysed by ribose 5-phosphate isomerase B: RTO_05740.
  D-Glyceraldehyde 3-phosphate + Sedoheptulose 7-phosphate <=> D-Erythrose 4-phosphate + D-Fructose 6-phosphate. Sedoheptulose 7-phosphate + D-Glyceraldehyde 3-phosphate <=> D-Erythrose 4-phosphate + D-Fructose 6-phosphate (R08575, EC 2.2.1.2). Catalysed by transaldolase: RTO_02170.
  D-Fructose 6-phosphate <=> D-Fructose 1,6-bisphosphate. D-Fructose 1,6-bisphosphate + H2O <=> D-Fructose 6-phosphate + Orthophosphate (R00762, EC 3.1.3.11). Catalysed by fructose-1,6-bisphosphatase III: RTO_25570.
  D-Fructose 6-phosphate <=> D-Fructose 1,6-bisphosphate. Diphosphate + D-Fructose 6-phosphate <=> Orthophosphate + D-Fructose 1,6-bisphosphate (R00764, EC 2.7.1.90). Catalysed by ATP-dependent phosphofructokinase / diphosphate-dependent phosphofructokinase: RTO_02210, RTO_06820.
  Indole <=> L-Tryptophan. L-Serine + Indole <=> L-Tryptophan + H2O (R00674, EC 4.2.1.20). Catalysed by tryptophan synthase alpha chain: RTO_07700; tryptophan synthase beta chain: RTO_07710.
  meso-2,6-Diaminoheptanedioate <=> L-2-Amino-6-oxoheptanedioate. meso-2,6-Diaminoheptanedioate + NADP+ + H2O <=> L-2-Amino-6-oxoheptanedioate + Ammonia + NADPH + H+ (R02755, EC 1.4.1.16). Catalysed by diaminopimelate dehydrogenase: RTO_26020.
  L-Arginine <=> Agmatine. L-Arginine <=> Agmatine + CO2 (R00566, EC 4.1.1.19). Catalysed by arginine decarboxylase: RTO_08390, RTO_23630.
  Agmatine <=> Putrescine. Agmatine + H2O <=> Putrescine + Urea (R01157, EC 3.5.3.11). Catalysed by agmatinase: RTO_08370.
  Agmatine <=> N1-[(S)-3-amino-3-carboxypropyl]agmatine. N1-[(S)-3-amino-3-carboxypropyl]agmatine + NADP+ + H2O <=> Agmatine + L-Aspartate 4-semialdehyde + NADPH + H+ (R13291, EC 1.5.1.55). Catalysed by carboxyaminopropylagmatine dehydrogenase: RTO_08360.
  N1-[(S)-3-amino-3-carboxypropyl]agmatine <=> N1-(3-Aminopropyl)agmatine. N1-[(S)-3-amino-3-carboxypropyl]agmatine <=> N1-(3-Aminopropyl)agmatine + CO2 (R13284, EC 4.1.1.127). Catalysed by carboxyaminopropylagmatine decarboxylase: RTO_08350.
  Prephenate <=> 3-(4-Hydroxyphenyl)pyruvate. Prephenate + NAD+ <=> 3-(4-Hydroxyphenyl)pyruvate + CO2 + NADH + H+ (R01728, EC 1.3.1.12). Catalysed by prephenate dehydrogenase: RTO_04730.
  Isocitrate <=> Oxalosuccinate. Isocitrate + NADP+ <=> Oxalosuccinate + NADPH + H+ (R01899, EC 1.1.1.42). Catalysed by isocitrate dehydrogenase: RTO_20110.
  Oxalosuccinate <=> 2-Oxoglutarate. Oxalosuccinate <=> 2-Oxoglutarate + CO2 (R00268, EC 1.1.1.42). Catalysed by isocitrate dehydrogenase: RTO_20110.
  (S)-Malate <=> Fumarate. (S)-Malate <=> Fumarate + H2O (R01082, EC 4.2.1.2). Catalysed by fumarate hydratase subunit alpha: RTO_00810; fumarate hydratase subunit beta: RTO_00800.
  D-Glucose 1-phosphate <=> alpha-D-Glucose 6-phosphate (R00959, EC 5.4.2.2). Catalysed by phosphoglucomutase: RTO_29940.
  alpha-D-Glucose 6-phosphate <=> beta-D-Glucose 6-phosphate (R02739, EC 5.3.1.9). Catalysed by glucose-6-phosphate isomerase: RTO_18990.
  alpha-D-Glucose 6-phosphate <=> beta-D-Fructose 6-phosphate (R02740, EC 5.3.1.9). Catalysed by glucose-6-phosphate isomerase: RTO_18990.
  alpha-D-Glucose 6-phosphate <=> D-Fructose 6-phosphate (R13199, EC 5.3.1.9). Catalysed by glucose-6-phosphate isomerase: RTO_18990.
  D-Glucose 1-phosphate <=> D-Glucose 6-phosphate (R08639, EC 5.4.2.2). Catalysed by phosphoglucomutase: RTO_29940.
  D-Glucose 6-phosphate <=> D-Glucose. ATP + D-Glucose <=> ADP + D-Glucose 6-phosphate (R00299, EC 2.7.1.2). Catalysed by glucokinase: RTO_25380.
  D-Glucose 6-phosphate <=> D-Fructose 6-phosphate (R00771, EC 5.3.1.9). Catalysed by glucose-6-phosphate isomerase: RTO_18990.
  1D-myo-Inositol 3-phosphate <=> myo-Inositol. 1D-myo-Inositol 3-phosphate + H2O <=> myo-Inositol + Orthophosphate (R01187, EC 3.1.3.25). Catalysed by myo-inositol-1(or 4)-monophosphatase: RTO_29960.
  Starch <=> D-Glucose 1-phosphate. Starch + Orthophosphate <=> Amylose + D-Glucose 1-phosphate (R02111, EC 2.4.1.1). Catalysed by glycogen phosphorylase: RTO_01600, RTO_26270; 4-alpha-glucanotransferase: RTO_00220.
  Starch <=> Maltose + Dextrin. Starch <=> Dextrin + Maltose (R02112, EC 3.2.1.133). Catalysed by cyclomaltodextrinase / maltogenic alpha-amylase / neopullulanase: RTO_05400.
  Maltodextrin <=> Maltose. Maltodextrin + H2O <=> Maltose (R11262, EC 3.2.1.133). Catalysed by cyclomaltodextrinase / maltogenic alpha-amylase / neopullulanase: RTO_05400.
  L-Homoserine <=> O-Succinyl-L-homoserine. Succinyl-CoA + L-Homoserine <=> CoA + O-Succinyl-L-homoserine (R01777, EC 2.3.1.46). Catalysed by homoserine O-succinyltransferase/O-acetyltransferase: RTO_18750.
  O-Succinyl-L-homoserine <=> Succinate + L-Cystathionine. O-Succinyl-L-homoserine + L-Cysteine <=> L-Cystathionine + Succinate (R03260, EC 2.5.1.48). Catalysed by cystathionine gamma-synthase: RTO_31710.
  Succinate <=> Fumarate. Quinone + Succinate <=> Hydroquinone + Fumarate (R02164, EC 1.3.5.1). Catalysed by succinate dehydrogenase flavoprotein subunit: RTO_23520, RTO_28260; succinate dehydrogenase iron-sulfur subunit: RTO_23510.
  L-Threonine <=> Glycine. L-Threonine <=> Glycine + Acetaldehyde (R00751, EC 4.1.2.48). Catalysed by threonine aldolase: RTO_26860.
  L-Threonine <=> 2-Oxobutanoate. L-Threonine <=> 2-Oxobutanoate + Ammonia (R00996, EC 4.3.1.19). Catalysed by threonine dehydratase: RTO_17760.
  Aminofructose 6-phosphate <=> Iminoerythrose 4-phosphate. Aminofructose 6-phosphate + D-Ribose 5-phosphate <=> Iminoerythrose 4-phosphate + Sedoheptulose 7-phosphate (R06590, EC 2.2.1.1). Catalysed by transketolase: RTO_02150, RTO_02160, RTO_19740.
  AMP <=> ADP. ATP + AMP <=> 2 ADP (R00127, EC 2.7.4.3). Catalysed by adenylate kinase: RTO_09680.
  IMP <=> 1-(5'-Phosphoribosyl)-5-formamido-4-imidazolecarboxamide. IMP + H2O <=> 1-(5'-Phosphoribosyl)-5-formamido-4-imidazolecarboxamide (R01127, EC 3.5.4.10). Catalysed by phosphoribosylaminoimidazolecarboxamide formyltransferase / IMP cyclohydrolase: RTO_29270; IMP cyclohydrolase: RTO_29260.
  IMP <=> Xanthosine 5'-phosphate. IMP + NAD+ + H2O <=> Xanthosine 5'-phosphate + NADH + H+ (R01130, EC 1.1.1.205). Catalysed by IMP dehydrogenase: RTO_15710.
  Xanthosine 5'-phosphate <=> Xanthine. Xanthosine 5'-phosphate + Diphosphate <=> Xanthine + 5-Phospho-alpha-D-ribose 1-diphosphate (R02142, EC 2.4.2.22, 2.4.2.8). Catalysed by hypoxanthine phosphoribosyltransferase: RTO_30220; xanthine phosphoribosyltransferase: RTO_05690.
  Xanthosine 5'-phosphate <=> Xanthosine. Xanthosine 5'-phosphate + H2O <=> Xanthosine + Orthophosphate (R02719, EC 3.1.3.5). Catalysed by 5'-nucleotidase / UDP-sugar diphosphatase: RTO_06770, RTO_32430.
  Xanthosine <=> Xanthine. Xanthosine + Orthophosphate <=> Xanthine + alpha-D-Ribose 1-phosphate (R02297, EC 2.4.2.1). Catalysed by purine-nucleoside phosphorylase: RTO_23420.
  L-Asparagine <=> L-Aspartate. ATP + L-Aspartate + Ammonia <=> AMP + Diphosphate + L-Asparagine (R00483, EC 6.3.1.1). Catalysed by aspartate--ammonia ligase: RTO_15950.
  L-Asparagine <=> L-Aspartate. ATP + L-Aspartate + L-Glutamine + H2O <=> AMP + Diphosphate + L-Asparagine + L-Glutamate (R00578, EC 6.3.5.4). Catalysed by asparagine synthase (glutamine-hydrolysing): RTO_06950, RTO_16880.
  (S)-Lactate <=> Pyruvate. (S)-Lactate + NAD+ <=> Pyruvate + NADH + H+ (R00703, EC 1.1.1.27). Catalysed by L-lactate dehydrogenase: RTO_28190.
  Ethanol <=> Acetaldehyde. Ethanol + NADP+ <=> Acetaldehyde + NADPH + H+ (R00746, EC 1.1.1.2). Catalysed by alcohol dehydrogenase (NADP+): RTO_08790.
  Ethanol <=> Acetaldehyde. Ethanol + NAD+ <=> Acetaldehyde + NADH + H+ (R00754, EC 1.1.1.1). Catalysed by acetaldehyde dehydrogenase / alcohol dehydrogenase: RTO_09610.
  5-Phosphoribosylamine <=> 5-Phospho-alpha-D-ribose 1-diphosphate. 5-Phosphoribosylamine + Diphosphate + L-Glutamate <=> L-Glutamine + 5-Phospho-alpha-D-ribose 1-diphosphate + H2O (R01072, EC 2.4.2.14). Catalysed by amidophosphoribosyltransferase: RTO_17210.
  alpha-D-Glucose <=> beta-D-Glucose (R01602, EC 5.1.3.3). Catalysed by aldose 1-epimerase: RTO_26970.
  beta-D-Glucose <=> beta-D-Glucose 6-phosphate. ATP + beta-D-Glucose <=> ADP + beta-D-Glucose 6-phosphate (R01600, EC 2.7.1.2). Catalysed by glucokinase: RTO_25380.
  alpha-D-Glucose <=> alpha-D-Glucose 6-phosphate. ATP + alpha-D-Glucose <=> ADP + alpha-D-Glucose 6-phosphate (R01786, EC 2.7.1.2). Catalysed by glucokinase: RTO_25380.
  N-Acetylornithine <=> N-Acetyl-L-glutamate 5-semialdehyde. N-Acetylornithine + 2-Oxoglutarate <=> N-Acetyl-L-glutamate 5-semialdehyde + L-Glutamate (R02283, EC 2.6.1.11). Catalysed by acetylornithine/N-succinyldiaminopimelate aminotransferase: RTO_14080, RTO_26420.
  Prunasin <=> Mandelonitrile. Prunasin + H2O <=> Mandelonitrile + D-Glucose (R02558, EC 3.2.1.21). Catalysed by beta-glucosidase: RTO_24470, RTO_25150.
  Prunasin <=> Amygdalin. Prunasin + D-Glucose <=> Amygdalin + H2O (R02985, EC 3.2.1.21). Catalysed by beta-glucosidase: RTO_24470, RTO_25150.
  5-Phosphoribosylamine <=> 5'-Phosphoribosylglycinamide. ATP + 5-Phosphoribosylamine + Glycine <=> ADP + Orthophosphate + 5'-Phosphoribosylglycinamide (R04144, EC 6.3.4.13). Catalysed by phosphoribosylamine---glycine ligase: RTO_05810.
  5'-Phosphoribosylglycinamide <=> 5'-Phosphoribosyl-N-formylglycinamide. 10-Formyltetrahydrofolate + 5'-Phosphoribosylglycinamide <=> Tetrahydrofolate + 5'-Phosphoribosyl-N-formylglycinamide (R04325, EC 2.1.2.2). Catalysed by phosphoribosylglycinamide formyltransferase 1: RTO_05820.
  5'-Phosphoribosyl-N-formylglycinamide <=> 2-(Formamido)-N1-(5'-phosphoribosyl)acetamidine. ATP + 5'-Phosphoribosyl-N-formylglycinamide + L-Glutamine + H2O <=> ADP + Orthophosphate + 2-(Formamido)-N1-(5'-phosphoribosyl)acetamidine + L-Glutamate (R04463, EC 6.3.5.3). Catalysed by phosphoribosylformylglycinamidine synthase: RTO_18040.
  2-(Formamido)-N1-(5'-phosphoribosyl)acetamidine <=> Aminoimidazole ribotide. ATP + 2-(Formamido)-N1-(5'-phosphoribosyl)acetamidine <=> ADP + Orthophosphate + Aminoimidazole ribotide (R04208, EC 6.3.3.1). Catalysed by phosphoribosylformylglycinamidine cyclo-ligase: RTO_05830.
  5-Carboxyamino-1-(5-phospho-D-ribosyl)imidazole <=> 1-(5-Phospho-D-ribosyl)-5-amino-4-imidazolecarboxylate (R07405, EC 5.4.99.18). Catalysed by 5-(carboxyamino)imidazole ribonucleotide mutase: RTO_05840.
  1-(5-Phospho-D-ribosyl)-5-amino-4-imidazolecarboxylate <=> 1-(5'-Phosphoribosyl)-5-amino-4-(N-succinocarboxamide)-imidazole. ATP + 1-(5-Phospho-D-ribosyl)-5-amino-4-imidazolecarboxylate + L-Aspartate <=> ADP + Orthophosphate + 1-(5'-Phosphoribosyl)-5-amino-4-(N-succinocarboxamide)-imidazole (R04591, EC 6.3.2.6). Catalysed by phosphoribosylaminoimidazole-succinocarboxamide synthase: RTO_16160.
  1-(5'-Phosphoribosyl)-5-amino-4-(N-succinocarboxamide)-imidazole <=> 1-(5'-Phosphoribosyl)-5-amino-4-imidazolecarboxamide. 1-(5'-Phosphoribosyl)-5-amino-4-(N-succinocarboxamide)-imidazole <=> Fumarate + 1-(5'-Phosphoribosyl)-5-amino-4-imidazolecarboxamide (R04559, EC 4.3.2.2). Catalysed by adenylosuccinate lyase: RTO_17220.
  1-(5'-Phosphoribosyl)-5-amino-4-imidazolecarboxamide <=> 1-(5'-Phosphoribosyl)-5-formamido-4-imidazolecarboxamide. 10-Formyltetrahydrofolate + 1-(5'-Phosphoribosyl)-5-amino-4-imidazolecarboxamide <=> Tetrahydrofolate + 1-(5'-Phosphoribosyl)-5-formamido-4-imidazolecarboxamide (R04560, EC 2.1.2.3). Catalysed by phosphoribosylaminoimidazolecarboxamide formyltransferase / IMP cyclohydrolase: RTO_29270.
  Links Sinigrin and Sinigrin-6-phosphate. Sinigrin + Protein N(pi)-phospho-L-histidine <=> Sinigrin-6-phosphate + Protein histidine (R13791, EC 2.7.1.-). Catalysed by beta-glucoside PTS system EIICBA component: RTO_27710.
  D-Fructose <=> D-Fructose 6-phosphate. ATP + D-Fructose <=> ADP + D-Fructose 6-phosphate (R00760, EC 2.7.1.4). Catalysed by fructokinase: RTO_06830, RTO_29460.
  Sucrose <=> D-Fructose. Sucrose + H2O <=> D-Fructose + D-Glucose (R00801, EC 3.2.1.20, 3.2.1.26). Catalysed by alpha-glucosidase: RTO_02710; beta-fructofuranosidase: RTO_01630, RTO_06850, RTO_23640.
  Sinigrin-6-phosphate + H2O <=> Allyl isothiocyanate + Sulfate + D-Glucose 6-phosphate (R13792, EC 3.2.1.86). Catalysed by 6-phospho-beta-glucosidase: RTO_30010.

Other genes on the map:
  RTO_08070: pyruvate, phosphate dikinase [K01006; EC 2.7.9.1]
  RTO_17710: phosphate:acyl-[acyl carrier protein] acyltransferase [K03621; EC 2.3.1.274]

Modules complete in this genome:
  Cysteine biosynthesis, serine => cysteine (M00021)
  Tryptophan biosynthesis, chorismate => tryptophan (M00023)
  Histidine biosynthesis, PRPP => histidine (M00026)
  Threonine biosynthesis, aspartate => homoserine => threonine (M00018)
  Leucine biosynthesis, 2-oxoisovalerate => 2-oxoisocaproate (M00432)
  dTDP-L-Rha biosynthesis, Glc-1P => dTDP-L-Rha (M00793)

Related pathways:
  Glycolysis / Gluconeogenesis; Citrate cycle (TCA cycle); Pentose phosphate pathway; Ascorbate and aldarate metabolism; Arginine biosynthesis; Purine metabolism; Alanine, aspartate and glutamate metabolism; Glycine, serine and threonine metabolism; Monobactam biosynthesis; Cysteine and methionine metabolism; Valine, leucine and isoleucine degradation; Valine, leucine and isoleucine biosynthesis; Lysine biosynthesis; Carbapenem biosynthesis; Histidine metabolism; Phenylalanine, tyrosine and tryptophan biosynthesis; Novobiocin biosynthesis; Cyanoamino acid metabolism; Starch and sucrose metabolism; Streptomycin biosynthesis; Polyketide sugar unit biosynthesis; Acarbose and validamycin biosynthesis; Glycerophospholipid metabolism; Glyoxylate and dicarboxylate metabolism; Butanoate metabolism; Riboflavin metabolism; Pantothenate and CoA biosynthesis; Porphyrin metabolism; Terpenoid backbone biosynthesis; Biosynthesis of various plant secondary metabolites; Biosynthesis of siderophore group nonribosomal peptides
